Transporters pathway in an organism or community that the file does not name
Subsystem of model (BioSystemsUM/merlinv4_paper), a genome-scale metabolic model of an organism or community that the file does not name. It holds 111 reactions and 153 genes.
The model file names no subsystems; reactions are grouped by the subsystem or pathway that their identifiers have in BiGG, VMH, KEGG or MetaCyc, so a group may be only a fragment of its pathway.

- Ornithine_C5H13N2O2 [3] + L-Arginine_C6H15N4O2 [11] <-> L-Arginine_C6H15N4O2 [3] + Ornithine_C5H13N2O2 [11]. Ornithine+L-Arginine<=>L-Arginine+Ornithine, encoded by maker_Scaffold_225-augustus-gene-0.195-mRNA-1 protein AED_0.05 eAED_0.05 QI_0|1|0.75|1|1|0.75|4|0|323.
- Succinate_C4H4O4 [3] + Fumarate_C4H2O4 [11] <-> Fumarate_C4H2O4 [3] + Succinate_C4H4O4 [11]. Fumarate+Succinate<=>Fumarate+Succinate, encoded by maker_Scaffold_266-augustus-gene-0.182-mRNA-1 protein AED_0.10 eAED_0.10 QI_0|0.8|0.66|0.83|1|1|6|0|312.
- UDPglucose_C15H22N2O17P2 [3] + UDP C9H11N2O12P2_C9H11N2O12P2 [9] <-> UDP C9H11N2O12P2_C9H11N2O12P2 [3] + UDPglucose_C15H22N2O17P2 [9]. UDPC9H11N2O12P2+UDPglucose<=>UDPglucose+UDPC9H11N2O12P2, encoded by maker_Scaffold_1899-augustus-gene-0.9-mRNA-1 protein AED_0.16 eAED_0.16 QI_27|0.83|0.71|1|0.83|0.85|7|0|315.
- Glycerol 3-phosphate_C3H7O6P [9] -> Glycerol 3-phosphate_C3H7O6P [3]. Glycerol3-phosphate=>Glycerol3-phosphate, encoded by genemark_Scaffold_187-abinit-gene-0.13-mRNA-1 protein AED_0.16 eAED_0.24 QI_0|0.53|0.5|0.71|1|1|14|0|629.
- O-Acetyl-L-serine_C5H9NO4 [11] -> O-Acetyl-L-serine_C5H9NO4 [3]. O-Acetyl-L-serine=>O-Acetyl-L-serine, encoded by maker_Scaffold_1412-snap-gene-0.71-mRNA-1 protein AED_0.10 eAED_0.10 QI_0|1|0.5|1|1|1|4|0|481.
- UDPgalactose_C15H22N2O17P2 [3] + UMP C9H11N2O9P_C9H11N2O9P [9] <-> UMP C9H11N2O9P_C9H11N2O9P [3] + UDPgalactose_C15H22N2O17P2 [9]. UDPgalactose+UMPC9H11N2O9P<=>UDPgalactose+UMPC9H11N2O9P, encoded by maker_Scaffold_1899-augustus-gene-0.9-mRNA-1 protein AED_0.16 eAED_0.16 QI_27|0.83|0.71|1|0.83|0.85|7|0|315.
- DCTP C9H12N3O13P3_C9H12N3O13P3 [3] + DCDP C9H12N3O10P2_C9H12N3O10P2 [11] <-> DCDP C9H12N3O10P2_C9H12N3O10P2 [3] + DCTP C9H12N3O13P3_C9H12N3O13P3 [11]. DCTPC9H12N3O13P3+DCDPC9H12N3O10P2<=>DCDPC9H12N3O10P2+DCTPC9H12N3O13P3, encoded by maker_Scaffold_651-snap-gene-0.170-mRNA-1 protein AED_0.21 eAED_0.21 QI_0|0.8|0.5|0.83|0.4|0.5|6|0|456.
- O-Acetyl-L-serine_C5H9NO4 [9] -> O-Acetyl-L-serine_C5H9NO4 [3]. O-Acetyl-L-serine=>O-Acetyl-L-serine, encoded by maker_Scaffold_1412-snap-gene-0.71-mRNA-1 protein AED_0.10 eAED_0.10 QI_0|1|0.5|1|1|1|4|0|481.
- H2O H2O_H2O [3] + GTP C10H12N5O14P3_C10H12N5O14P3 [3] + Fe2+ mitochondria_Fe [5] -> GDP C10H12N5O11P2_C10H12N5O11P2 [3] + H+_H [3] + Phosphate_HPO4 [3] + Fe2+ mitochondria_Fe [3]. H2OH2O+GTPC10H12N5O14P3+Fe2+mitochondria=>GDPC10H12N5O11P2+H++Phosphate+Fe2+mitochondria, encoded by maker_Scaffold_501-augustus-gene-0.140-mRNA-1 protein AED_0.19 eAED_0.19 QI_0|0.8|0.33|1|0.8|0.66|6|0|543.
- Fe2+ mitochondria_Fe [3] -> Fe2+ mitochondria_Fe [9]. Fe2+mitochondria=>Fe2+mitochondria, encoded by maker_Scaffold_208-snap-gene-0.167-mRNA-1 protein AED_0.08 eAED_0.09 QI_0|0.8|0.33|1|0.8|0.66|6|0|385 and maker_Scaffold_225-augustus-gene-0.204-mRNA-1 protein AED_0.10 eAED_0.10 QI_0|0.5|0.14|0.85|0.83|0.85|7|0|459 and maker_Scaffold_2217-augustus-gene-0.12-mRNA-1 protein AED_0.13 eAED_0.13 QI_0|1|0.66|1|1|1|6|0|393.
- H+_H [3] + L-Glutamine_C5H10N2O3 [3] -> L-Glutamine_C5H10N2O3 [11] + H+_H [11]. H++L-Glutamine=>L-Glutamine+H+, encoded by genemark_Scaffold_637-abinit-gene-0.24-mRNA-1 protein AED_0.28 eAED_0.28 QI_0|0.11|0|0.3|1|1|10|0|491.
- L-Asparagine_C4H8N2O3 [3] + Sodium_Na [3] <-> L-Asparagine_C4H8N2O3 [11] + H+_H [11] + Sodium_Na [11]. L-Asparagine+Sodium<=>L-Asparagine+H++Sodium, encoded by genemark_Scaffold_243-abinit-gene-0.28-mRNA-1 protein AED_0.06 eAED_0.06 QI_0|0.8|0.5|1|1|1|6|0|677.
- L-Asparagine_C4H8N2O3 [3] + H+_H [3] <-> L-Asparagine_C4H8N2O3 [11] + 2 H+_H [11]. L-Asparagine+H+<=>L-Asparagine+H+, encoded by genemark_Scaffold_637-abinit-gene-0.24-mRNA-1 protein AED_0.28 eAED_0.28 QI_0|0.11|0|0.3|1|1|10|0|491.
- H+_H [3] + L-Valine_C5H11NO2 [3] <-> H+_H [11] + L-Valine_C5H11NO2 [11]. H++L-Valine<=>H++L-Valine, encoded by maker_Scaffold_97-snap-gene-0.144-mRNA-1 protein AED_0.26 eAED_0.26 QI_0|0.85|0.62|0.87|0.42|0.5|8|0|528.
- L-Alanine_C3H7NO2 [3] + H+_H [3] <-> L-Alanine_C3H7NO2 [11] + H+_H [11]. L-Alanine+H+<=>L-Alanine+H+, encoded by maker_Scaffold_97-snap-gene-0.144-mRNA-1 protein AED_0.26 eAED_0.26 QI_0|0.85|0.62|0.87|0.42|0.5|8|0|528.
- L-Alanine_C3H7NO2 [3] + Sodium_Na [3] <-> L-Alanine_C3H7NO2 [11] + Sodium_Na [11]. L-Alanine+Sodium<=>L-Alanine+Sodium, encoded by genemark_Scaffold_243-abinit-gene-0.28-mRNA-1 protein AED_0.06 eAED_0.06 QI_0|0.8|0.5|1|1|1|6|0|677.
- Sodium_Na [3] + L-Threonine_C4H9NO3 [3] <-> L-Threonine_C4H9NO3 [11] + Sodium_Na [11]. Sodium+L-Threonine<=>L-Threonine+Sodium, encoded by genemark_Scaffold_243-abinit-gene-0.28-mRNA-1 protein AED_0.06 eAED_0.06 QI_0|0.8|0.5|1|1|1|6|0|677.
- Sodium_Na [3] + Glycine_C2H5NO2 [3] <-> Glycine_C2H5NO2 [11] + Sodium_Na [11]. Sodium+Glycine<=>Glycine+Sodium, encoded by genemark_Scaffold_243-abinit-gene-0.28-mRNA-1 protein AED_0.06 eAED_0.06 QI_0|0.8|0.5|1|1|1|6|0|677.
- H+_H [3] + Glycine_C2H5NO2 [3] <-> Glycine_C2H5NO2 [11] + H+_H [11]. H++Glycine<=>Glycine+H+, encoded by maker_Scaffold_97-snap-gene-0.144-mRNA-1 protein AED_0.26 eAED_0.26 QI_0|0.85|0.62|0.87|0.42|0.5|8|0|528.
- H+_H [3] + L-Threonine_C4H9NO3 [3] <-> L-Threonine_C4H9NO3 [11] + H+_H [11]. H++L-Threonine<=>L-Threonine+H+, encoded by maker_Scaffold_97-snap-gene-0.144-mRNA-1 protein AED_0.26 eAED_0.26 QI_0|0.85|0.62|0.87|0.42|0.5|8|0|528.
- H+_H [3] + L-Serine_C3H7NO3 [3] <-> L-Serine_C3H7NO3 [11] + H+_H [11]. H++L-Serine<=>L-Serine+H+, encoded by maker_Scaffold_97-snap-gene-0.144-mRNA-1 protein AED_0.26 eAED_0.26 QI_0|0.85|0.62|0.87|0.42|0.5|8|0|528.
- H+_H [3] + L-Tyrosine_C9H11NO3 [3] <-> L-Tyrosine_C9H11NO3 [11] + H+_H [11]. H++L-Tyrosine<=>L-Tyrosine+H+, encoded by genemark_Scaffold_637-abinit-gene-0.24-mRNA-1 protein AED_0.28 eAED_0.28 QI_0|0.11|0|0.3|1|1|10|0|491.
- H+_H [3] + Phosphate_HPO4 [3] <-> H+_H [11] + Phosphate_HPO4 [11]. H++Phosphate<=>H++Phosphate, encoded by maker_Scaffold_708-augustus-gene-0.102-mRNA-1 protein AED_0.16 eAED_0.16 QI_0|0.63|0.52|0.82|0.77|0.73|23|0|868.
- H+_H [3] + L-Isoleucine_C6H13NO2 [3] <-> L-Isoleucine_C6H13NO2 [11] + H+_H [11]. H++L-Isoleucine<=>L-Isoleucine+H+, encoded by genemark_Scaffold_637-abinit-gene-0.24-mRNA-1 protein AED_0.28 eAED_0.28 QI_0|0.11|0|0.3|1|1|10|0|491.
- H+_H [3] + Urate C5H4N4O3_C5H4N4O3 [3] <-> Urate C5H4N4O3_C5H4N4O3 [11] + H+_H [11]. H++UrateC5H4N4O3<=>UrateC5H4N4O3+H+, encoded by maker_Scaffold_5-augustus-gene-0.195-mRNA-1 protein AED_0.24 eAED_0.25 QI_0|0.5|0.47|0.89|0.72|0.73|19|0|828.
- Sodium_Na [3] + H+_H [11] <-> H+_H [3] + Sodium_Na [11]. Sodium+H+<=>H++Sodium, encoded by maker_Scaffold_208-augustus-gene-0.149-mRNA-1 protein AED_0.07 eAED_0.07 QI_0|0.71|0.5|1|1|0.87|8|0|445.
- H+_H [3] + L-Valine_C5H11NO2 [3] <-> L-Valine_C5H11NO2 [9] + H+_H [9]. H++L-Valine<=>L-Valine+H+, encoded by maker_Scaffold_97-snap-gene-0.144-mRNA-1 protein AED_0.26 eAED_0.26 QI_0|0.85|0.62|0.87|0.42|0.5|8|0|528.
- Plastoquinol_null [6] + 2 Plastocyanin(Cu2+)_null [6] + 2 H+_H [9] -> 4 H+_H [6] + 2 Plastocyanin(Cu+)_null [6] + Plastoquinone_null [6]. Plastoquinol+Plastocyanin(Cu2+)+H+=>H++Plastocyanin(Cu+)+Plastoquinone, encoded by maker_Scaffold_1069-augustus-gene-0.59-mRNA-1 protein AED_0.23 eAED_0.23 QI_0|0.33|0|0.5|1|1|4|0|104.
- 4 H+_H [6] + Phosphate_HPO4 [9] + ADP C10H12N5O10P2_C10H12N5O10P2 [9] -> H2O H2O_H2O [6] + 3 H+_H [9] + ATP C10H12N5O13P3_C10H12N5O13P3 [9]. Phosphate+H++ADPC10H12N5O10P2=>H++H2OH2O+ATPC10H12N5O13P3 (EC 3.6.3.14), encoded by maker_Scaffold_685-augustus-gene-0.113-mRNA-1 protein AED_0.22 eAED_0.22 QI_0|0.75|0.6|0.8|1|1|5|45|207.
- H+_H [3] + L-Tyrosine_C9H11NO3 [3] <-> H+_H [9] + L-Tyrosine_C9H11NO3 [9]. H++L-Tyrosine<=>H++L-Tyrosine, encoded by genemark_Scaffold_637-abinit-gene-0.24-mRNA-1 protein AED_0.28 eAED_0.28 QI_0|0.11|0|0.3|1|1|10|0|491.
- H+_H [3] + L-Serine_C3H7NO3 [3] <-> H+_H [9] + L-Serine_C3H7NO3 [9]. H++L-Serine<=>H++L-Serine, encoded by maker_Scaffold_97-snap-gene-0.144-mRNA-1 protein AED_0.26 eAED_0.26 QI_0|0.85|0.62|0.87|0.42|0.5|8|0|528.
- H+_H [3] + L-Glutamine_C5H10N2O3 [3] <-> H+_H [9] + L-Glutamine_C5H10N2O3 [9]. H++L-Glutamine<=>H++L-Glutamine, encoded by genemark_Scaffold_637-abinit-gene-0.24-mRNA-1 protein AED_0.28 eAED_0.28 QI_0|0.11|0|0.3|1|1|10|0|491.
- H+_H [3] + L-Isoleucine_C6H13NO2 [3] <-> H+_H [9] + L-Isoleucine_C6H13NO2 [9]. H++L-Isoleucine<=>H++L-Isoleucine, encoded by genemark_Scaffold_637-abinit-gene-0.24-mRNA-1 protein AED_0.28 eAED_0.28 QI_0|0.11|0|0.3|1|1|10|0|491.
- Sodium_Na [3] + H+_H [9] <-> H+_H [3] + Sodium_Na [9]. H++Sodium<=>Sodium+H+, encoded by maker_Scaffold_208-augustus-gene-0.149-mRNA-1 protein AED_0.07 eAED_0.07 QI_0|0.71|0.5|1|1|0.87|8|0|445.
- L-Alanine_C3H7NO2 [3] + H+_H [3] <-> H+_H [10] + L-Alanine_C3H7NO2 [10]. L-Alanine+H+<=>H++L-Alanine, encoded by maker_Scaffold_97-snap-gene-0.144-mRNA-1 protein AED_0.26 eAED_0.26 QI_0|0.85|0.62|0.87|0.42|0.5|8|0|528.
- L-Alanine_C3H7NO2 [3] + Sodium_Na [3] <-> Sodium_Na [10] + L-Alanine_C3H7NO2 [10]. L-Alanine+Sodium<=>Sodium+L-Alanine, encoded by genemark_Scaffold_243-abinit-gene-0.28-mRNA-1 protein AED_0.06 eAED_0.06 QI_0|0.8|0.5|1|1|1|6|0|677.
- L-Asparagine_C4H8N2O3 [3] + H+_H [3] <-> 2 H+_H [10] + L-Asparagine_C4H8N2O3 [10]. L-Asparagine+H+<=>H++L-Asparagine, encoded by maker_Scaffold_1280-augustus-gene-0.132-mRNA-1 protein AED_0.14 eAED_0.14 QI_0|0.90|0.75|1|0.72|0.75|12|0|760 and maker_Scaffold_86-augustus-gene-0.113-mRNA-1 protein AED_0.13 eAED_0.13 QI_0|0.85|0.62|1|1|1|8|0|390.
- H+_H [3] + Phosphate_HPO4 [3] <-> Phosphate_HPO4 [10] + H+_H [10]. H++Phosphate<=>Phosphate+H+, encoded by maker_Scaffold_708-augustus-gene-0.102-mRNA-1 protein AED_0.16 eAED_0.16 QI_0|0.63|0.52|0.82|0.77|0.73|23|0|868.
- H+_H [3] + Glycine_C2H5NO2 [3] <-> Glycine_C2H5NO2 [10] + H+_H [10]. H++Glycine<=>Glycine+H+, encoded by maker_Scaffold_97-snap-gene-0.144-mRNA-1 protein AED_0.26 eAED_0.26 QI_0|0.85|0.62|0.87|0.42|0.5|8|0|528.
- H+_H [10] + L-Aspartate_C4H6NO4 [10] <-> H+_H [3] + L-Aspartate_C4H6NO4 [3]. H++L-Aspartate<=>H++L-Aspartate, encoded by maker_Scaffold_554-snap-gene-0.22-mRNA-1 protein AED_0.16 eAED_0.16 QI_0|1|0.87|1|0.28|0.37|8|0|325 and genemark_Scaffold_76-abinit-gene-0.42-mRNA-1 protein AED_0.35 eAED_0.35 QI_0|0.5|0.44|0.88|1|1|9|0|368 and maker_Scaffold_313-snap-gene-0.153-mRNA-1 protein AED_0.13 eAED_0.13 QI_0|0.6|0.33|0.83|0.4|0.33|6|0|581.
- H+_H [3] + L-Aspartate_C4H6NO4 [3] <-> H+_H [11] + L-Aspartate_C4H6NO4 [11]. H++L-Aspartate<=>H++L-Aspartate, encoded by maker_Scaffold_554-snap-gene-0.22-mRNA-1 protein AED_0.16 eAED_0.16 QI_0|1|0.87|1|0.28|0.37|8|0|325 and genemark_Scaffold_76-abinit-gene-0.42-mRNA-1 protein AED_0.35 eAED_0.35 QI_0|0.5|0.44|0.88|1|1|9|0|368 and maker_Scaffold_313-snap-gene-0.153-mRNA-1 protein AED_0.13 eAED_0.13 QI_0|0.6|0.33|0.83|0.4|0.33|6|0|581.
- DGDP C10H12N5O10P2_C10H12N5O10P2 [3] + DGTP C10H12N5O13P3_C10H12N5O13P3 [11] <-> DGTP C10H12N5O13P3_C10H12N5O13P3 [3] + DGDP C10H12N5O10P2_C10H12N5O10P2 [11] + H+_H [11]. DGDPC10H12N5O10P2+DGTPC10H12N5O13P3<=>DGTPC10H12N5O13P3+DGDPC10H12N5O10P2+H+, encoded by maker_Scaffold_651-snap-gene-0.170-mRNA-1 protein AED_0.21 eAED_0.21 QI_0|0.8|0.5|0.83|0.4|0.5|6|0|456.
- H+_H [3] + L-Leucine_C6H13NO2 [3] <-> H+_H [11] + L-Leucine_C6H13NO2 [11]. H++L-Leucine<=>H++L-Leucine, encoded by genemark_Scaffold_637-abinit-gene-0.24-mRNA-1 protein AED_0.28 eAED_0.28 QI_0|0.11|0|0.3|1|1|10|0|491.
- Ubiquinol-8_null [11] + 2 Ferricytochrome c C42H52FeN8O6S2_null [11] + 2 H+_H [11] -> 4 H+_H [3] + Ubiquinone-8_null [11] + 2 Ferrocytochrome c C42H53FeN8O6S2_null [11]. Ubiquinol-8+FerricytochromecC42H52FeN8O6S2+H+=>H++Ubiquinone-8+FerrocytochromecC42H53FeN8O6S2, encoded by maker_Scaffold_153-snap-gene-0.19-mRNA-1 protein AED_0.16 eAED_0.16 QI_0|1|0.5|1|1|0.75|4|0|193.
- 3 H+_H [3] + ADP C10H12N5O10P2_C10H12N5O10P2 [11] + Phosphate_HPO4 [11] -> ATP C10H12N5O13P3_C10H12N5O13P3 [11] + 2 H+_H [11] + H2O H2O_H2O [11]. H++ADPC10H12N5O10P2+Phosphate=>ATPC10H12N5O13P3+H++H2OH2O (EC 3.6.3.14), encoded by snap_masked_Scaffold_291-abinit-gene-0.19-mRNA-1 protein AED_0.03 eAED_0.03 QI_0|-1|0|1|-1|1|1|0|452 and maker_Scaffold_1766-augustus-gene-0.20-mRNA-1 protein AED_0.16 eAED_0.16 QI_0|0.92|0.78|0.92|0.92|0.92|14|0|526.
- H+_H [3] + L-Glutamate_C5H8NO4 [3] <-> L-Glutamate_C5H8NO4 [11] + H+_H [11]. H++L-Glutamate<=>L-Glutamate+H+, encoded by maker_Scaffold_554-snap-gene-0.22-mRNA-1 protein AED_0.16 eAED_0.16 QI_0|1|0.87|1|0.28|0.37|8|0|325 and genemark_Scaffold_76-abinit-gene-0.42-mRNA-1 protein AED_0.35 eAED_0.35 QI_0|0.5|0.44|0.88|1|1|9|0|368 and maker_Scaffold_313-snap-gene-0.153-mRNA-1 protein AED_0.13 eAED_0.13 QI_0|0.6|0.33|0.83|0.4|0.33|6|0|581.
- L-Proline_C5H9NO2 [3] + H+_H [3] <-> L-Proline_C5H9NO2 [11] + H+_H [11]. L-Proline+H+<=>L-Proline+H+, encoded by genemark_Scaffold_243-abinit-gene-0.28-mRNA-1 protein AED_0.06 eAED_0.06 QI_0|0.8|0.5|1|1|1|6|0|677.
- L-Proline_C5H9NO2 [3] + Sodium_Na [3] <-> L-Proline_C5H9NO2 [11] + Sodium_Na [11]. L-Proline+Sodium<=>L-Proline+Sodium, encoded by genemark_Scaffold_243-abinit-gene-0.28-mRNA-1 protein AED_0.06 eAED_0.06 QI_0|0.8|0.5|1|1|1|6|0|677.
- Sodium_Na [3] + L-Serine_C3H7NO3 [3] <-> L-Serine_C3H7NO3 [11] + Sodium_Na [11]. Sodium+L-Serine<=>L-Serine+Sodium, encoded by genemark_Scaffold_243-abinit-gene-0.28-mRNA-1 protein AED_0.06 eAED_0.06 QI_0|0.8|0.5|1|1|1|6|0|677.
- ATP C10H12N5O13P3_C10H12N5O13P3 [11] + Sodium_Na [11] + H2O H2O_H2O [11] -> Sodium_Na [3] + ADP C10H12N5O10P2_C10H12N5O10P2 [11] + H+_H [11] + Phosphate_HPO4 [11]. ATPC10H12N5O13P3+Sodium+H2OH2O=>Sodium+ADPC10H12N5O10P2+H++Phosphate (EC 3.6.3.15, 3.6.3.7), encoded by snap_masked_Scaffold_291-abinit-gene-0.19-mRNA-1 protein AED_0.03 eAED_0.03 QI_0|-1|0|1|-1|1|1|0|452 and maker_Scaffold_1766-augustus-gene-0.20-mRNA-1 protein AED_0.16 eAED_0.16 QI_0|0.92|0.78|0.92|0.92|0.92|14|0|526.
- Sodium_Na [3] + L-Threonine_C4H9NO3 [3] <-> Sodium_Na [9] + L-Threonine_C4H9NO3 [9]. Sodium+L-Threonine<=>Sodium+L-Threonine, encoded by genemark_Scaffold_243-abinit-gene-0.28-mRNA-1 protein AED_0.06 eAED_0.06 QI_0|0.8|0.5|1|1|1|6|0|677.
- Sodium_Na [3] + Glycine_C2H5NO2 [3] <-> Glycine_C2H5NO2 [9] + Sodium_Na [9]. Sodium+Glycine<=>Glycine+Sodium, encoded by genemark_Scaffold_243-abinit-gene-0.28-mRNA-1 protein AED_0.06 eAED_0.06 QI_0|0.8|0.5|1|1|1|6|0|677.
- H+_H [3] + Glycine_C2H5NO2 [3] <-> Glycine_C2H5NO2 [9] + H+_H [9]. H++Glycine<=>Glycine+H+, encoded by maker_Scaffold_97-snap-gene-0.144-mRNA-1 protein AED_0.26 eAED_0.26 QI_0|0.85|0.62|0.87|0.42|0.5|8|0|528.
- H+_H [3] + L-Histidine_C6H9N3O2 [3] <-> H+_H [9] + L-Histidine_C6H9N3O2 [9]. H++L-Histidine<=>H++L-Histidine, encoded by maker_Scaffold_97-snap-gene-0.144-mRNA-1 protein AED_0.26 eAED_0.26 QI_0|0.85|0.62|0.87|0.42|0.5|8|0|528.
- H+_H [3] + L-Threonine_C4H9NO3 [3] <-> L-Threonine_C4H9NO3 [9] + H+_H [9]. H++L-Threonine<=>L-Threonine+H+, encoded by maker_Scaffold_97-snap-gene-0.144-mRNA-1 protein AED_0.26 eAED_0.26 QI_0|0.85|0.62|0.87|0.42|0.5|8|0|528.
- H+_H [3] + L-Leucine_C6H13NO2 [3] <-> L-Leucine_C6H13NO2 [9] + H+_H [9]. H++L-Leucine<=>L-Leucine+H+, encoded by genemark_Scaffold_637-abinit-gene-0.24-mRNA-1 protein AED_0.28 eAED_0.28 QI_0|0.11|0|0.3|1|1|10|0|491.
- L-Glutamate_C5H8NO4 [9] + H+_H [9] -> H+_H [3] + L-Glutamate_C5H8NO4 [3]. L-Glutamate+H+=>H++L-Glutamate, encoded by maker_Scaffold_554-snap-gene-0.22-mRNA-1 protein AED_0.16 eAED_0.16 QI_0|1|0.87|1|0.28|0.37|8|0|325 and genemark_Scaffold_76-abinit-gene-0.42-mRNA-1 protein AED_0.35 eAED_0.35 QI_0|0.5|0.44|0.88|1|1|9|0|368 and maker_Scaffold_313-snap-gene-0.153-mRNA-1 protein AED_0.13 eAED_0.13 QI_0|0.6|0.33|0.83|0.4|0.33|6|0|581.
- 3 H+_H [3] + ADP C10H12N5O10P2_C10H12N5O10P2 [3] + ATP C10H12N5O13P3_C10H12N5O13P3 [9] -> ATP C10H12N5O13P3_C10H12N5O13P3 [3] + ADP C10H12N5O10P2_C10H12N5O10P2 [9] + 3 H+_H [9]. H++ADPC10H12N5O10P2+ATPC10H12N5O13P3=>ADPC10H12N5O10P2+ATPC10H12N5O13P3+H+, encoded by genemark_Scaffold_952-abinit-gene-0.19-mRNA-1 protein AED_0.11 eAED_0.12 QI_0|0.37|0.22|0.77|1|1|9|0|601.
- H+_H [9] + Formate_CHO2 [9] -> H+_H [3] + Formate_CHO2 [3]. H++Formate=>H++Formate, encoded by maker_Scaffold_134-augustus-gene-0.162-mRNA-1 protein AED_0.18 eAED_0.22 QI_0|0.5|0.33|0.55|0.87|0.88|9|0|382.
- H+_H [5] + Phosphate_HPO4 [5] <-> H+_H [3] + Phosphate_HPO4 [3]. H++Phosphate<=>H++Phosphate, encoded by maker_Scaffold_708-augustus-gene-0.102-mRNA-1 protein AED_0.16 eAED_0.16 QI_0|0.63|0.52|0.82|0.77|0.73|23|0|868.
- H+_H [5] + L-Histidine_C6H9N3O2 [5] <-> H+_H [3] + L-Histidine_C6H9N3O2 [3]. H++L-Histidine<=>H++L-Histidine, encoded by maker_Scaffold_97-snap-gene-0.144-mRNA-1 protein AED_0.26 eAED_0.26 QI_0|0.85|0.62|0.87|0.42|0.5|8|0|528.
- H+_H [3] + Phosphate_HPO4 [3] <-> H+_H [7] + Phosphate_HPO4 [7]. H++Phosphate<=>H++Phosphate, encoded by maker_Scaffold_708-augustus-gene-0.102-mRNA-1 protein AED_0.16 eAED_0.16 QI_0|0.63|0.52|0.82|0.77|0.73|23|0|868.
- H+_H [5] + Urate C5H4N4O3_C5H4N4O3 [5] <-> H+_H [3] + Urate C5H4N4O3_C5H4N4O3 [3]. H++UrateC5H4N4O3<=>H++UrateC5H4N4O3, encoded by maker_Scaffold_5-augustus-gene-0.195-mRNA-1 protein AED_0.24 eAED_0.25 QI_0|0.5|0.47|0.89|0.72|0.73|19|0|828.
- H+_H [3] + L-Aspartate_C4H6NO4 [3] <-> H+_H [9] + L-Aspartate_C4H6NO4 [9]. H++L-Aspartate<=>H++L-Aspartate, encoded by maker_Scaffold_554-snap-gene-0.22-mRNA-1 protein AED_0.16 eAED_0.16 QI_0|1|0.87|1|0.28|0.37|8|0|325 and genemark_Scaffold_76-abinit-gene-0.42-mRNA-1 protein AED_0.35 eAED_0.35 QI_0|0.5|0.44|0.88|1|1|9|0|368 and maker_Scaffold_313-snap-gene-0.153-mRNA-1 protein AED_0.13 eAED_0.13 QI_0|0.6|0.33|0.83|0.4|0.33|6|0|581.
- D-Galactose_C6H12O6 [3] + H+_H [3] <-> H+_H [9] + D-Galactose_C6H12O6 [9]. D-Galactose+H+<=>H++D-Galactose, encoded by genemark_Scaffold_435-abinit-gene-0.33-mRNA-1 protein AED_0.22 eAED_0.22 QI_0|0.88|0.7|1|1|1|10|0|506.
- L-Tryptophan_C11H12N2O2 [3] + H+_H [3] <-> L-Tryptophan_C11H12N2O2 [9] + H+_H [9]. L-Tryptophan+H+<=>L-Tryptophan+H+, encoded by genemark_Scaffold_637-abinit-gene-0.24-mRNA-1 protein AED_0.28 eAED_0.28 QI_0|0.11|0|0.3|1|1|10|0|491.
- 2 Plastocyanin(Cu2+)_null [6] + Reduced ferredoxin_Fe8S8XH2 [6] + 2 H+_H [9] -> Oxidized ferredoxin_Fe8S8X [6] + 4 H+_H [6] + 2 Plastocyanin(Cu+)_null [6]. Plastocyanin(Cu2+)+Reducedferredoxin+H+=>Oxidizedferredoxin+H++Plastocyanin(Cu+), encoded by maker_Scaffold_1065-augustus-gene-0.34-mRNA-1 protein AED_0.16 eAED_0.16 QI_0|1|0.6|1|1|1|5|0|127.
- H+_H [5] + Sulfate_SO4 [5] <-> H+_H [3] + Sulfate_SO4 [3]. H++Sulfate<=>H++Sulfate, encoded by genemark_Scaffold_811-abinit-gene-0.24-mRNA-1 protein AED_0.16 eAED_0.16 QI_0|0.78|0.73|1|1|1|15|0|666 and maker_Scaffold_608-augustus-gene-0.70-mRNA-1 protein AED_0.14 eAED_0.15 QI_0|0.73|0.65|1|1|1|20|0|723.
- Sodium_Na [3] + Sulfate_SO4 [3] <-> Sulfate_SO4 [11] + Sodium_Na [11]. Sodium+Sulfate<=>Sulfate+Sodium, encoded by genemark_Scaffold_458-abinit-gene-0.18-mRNA-1 protein AED_0.11 eAED_0.11 QI_0|0.84|0.75|0.95|1|1|20|0|935.
- Phosphate_HPO4 [3] <-> Phosphate_HPO4 [11]. Phosphate<=>Phosphate, encoded by maker_Scaffold_591-augustus-gene-0.57-mRNA-1 protein AED_0.27 eAED_0.27 QI_87|0.71|0.5|0.75|1|0.87|8|0|324.
- Phosphate_HPO4 [12] <-> Phosphate_HPO4 [3]. Phosphate<=>Phosphate, encoded by maker_Scaffold_591-augustus-gene-0.57-mRNA-1 protein AED_0.27 eAED_0.27 QI_87|0.71|0.5|0.75|1|0.87|8|0|324.
- Sodium_Na [3] + L-Serine_C3H7NO3 [3] <-> Sodium_Na [9] + L-Serine_C3H7NO3 [9]. Sodium+L-Serine<=>Sodium+L-Serine, encoded by genemark_Scaffold_243-abinit-gene-0.28-mRNA-1 protein AED_0.06 eAED_0.06 QI_0|0.8|0.5|1|1|1|6|0|677.
- H2O H2O_H2O [9] + Sodium_Na [9] + ATP C10H12N5O13P3_C10H12N5O13P3 [9] -> Sodium_Na [3] + Phosphate_HPO4 [9] + ADP C10H12N5O10P2_C10H12N5O10P2 [9] + H+_H [9]. H2OH2O+Sodium+ATPC10H12N5O13P3=>Phosphate+ADPC10H12N5O10P2+H++Sodium (EC 3.6.3.15, 3.6.3.7), encoded by maker_Scaffold_930-augustus-gene-0.14-mRNA-1 protein AED_0.23 eAED_0.23 QI_0|0.33|0|0.5|1|1|4|0|221.
- Phosphoenolpyruvate_C3H2O6P [3] + Phosphate_HPO4 [9] -> Phosphate_HPO4 [3] + Phosphoenolpyruvate_C3H2O6P [9]. Phosphate+Phosphoenolpyruvate=>Phosphoenolpyruvate+Phosphate, encoded by maker_Scaffold_807-augustus-gene-0.96-mRNA-1 protein AED_0.17 eAED_0.17 QI_0|0.71|0.5|0.75|1|1|8|0|277 and maker_Scaffold_469-augustus-gene-0.50-mRNA-1 protein AED_0.28 eAED_0.28 QI_0|0.72|0.75|0.83|0.90|0.91|12|0|321.
- Reduced ferredoxin_Fe8S8XH2 [6] + Nicotinamide adenine dinucleotide phosphate_C21H25N7O17P3 [9] -> Oxidized ferredoxin_Fe8S8X [6] + H+_H [9] + Nicotinamide adenine dinucleotide phosphate - reduced_C21H26N7O17P3 [9]. Reducedferredoxin+Nicotinamideadeninedinucleotidephosphate=>Oxidizedferredoxin+H++Nicotinamideadeninedinucleotidephosphate-reduced, encoded by maker_Scaffold_1054-augustus-gene-0.80-mRNA-1 protein AED_0.15 eAED_0.15 QI_0|0.85|0.87|1|1|1|8|0|324.
- Thiosulfate_HS2O3 [3] + ATP C10H12N5O13P3_C10H12N5O13P3 [3] + H2O H2O_H2O [3] -> H+_H [3] + Phosphate_HPO4 [3] + ADP C10H12N5O10P2_C10H12N5O10P2 [3] + Thiosulfate_HS2O3 [9]. Thiosulfate+ATPC10H12N5O13P3+H2OH2O=>H++Thiosulfate+Phosphate+ADPC10H12N5O10P2 (EC 3.6.3.25), encoded by maker_Scaffold_1284-augustus-gene-0.10-mRNA-1 protein AED_0.20 eAED_0.22 QI_0|0.42|0.25|0.87|1|1|8|0|326.
- Thiosulfate_HS2O3 [3] + ATP C10H12N5O13P3_C10H12N5O13P3 [3] + H2O H2O_H2O [3] -> H+_H [3] + Phosphate_HPO4 [3] + ADP C10H12N5O10P2_C10H12N5O10P2 [3] + Thiosulfate_HS2O3 [11]. Thiosulfate+ATPC10H12N5O13P3+H2OH2O=>H++Phosphate+ADPC10H12N5O10P2+Thiosulfate (EC 3.6.3.25), encoded by maker_Scaffold_1284-augustus-gene-0.10-mRNA-1 protein AED_0.20 eAED_0.22 QI_0|0.42|0.25|0.87|1|1|8|0|326.
- Linoleic acid (all cis C18:2) n-6_C18H31O2 [3] <-> Linoleic acid (all cis C18:2) n-6_C18H31O2 [9]. Linoleicacid(allcisC18:2)n-6<=>Linoleicacid(allcisC18:2)n-6, encoded by genemark_Scaffold_1057-abinit-gene-0.17-mRNA-1 protein AED_0.15 eAED_0.17 QI_0|0|0|0.75|1|1|8|0|507.
- UDPgalactose_C15H22N2O17P2 [3] <-> UDPgalactose_C15H22N2O17P2 [8]. UDPgalactose<=>UDPgalactose, encoded by maker_Scaffold_2034-snap-gene-0.26-mRNA-1 protein AED_0.13 eAED_0.17 QI_21|1|0.33|1|1|1|3|0|185.
- 5-Fluorouracil_C4H3FN2O2 [5] <-> 5-Fluorouracil_C4H3FN2O2 [3]. 5-Fluorouracil<=>5-Fluorouracil, encoded by maker_Scaffold_5-augustus-gene-0.195-mRNA-1 protein AED_0.24 eAED_0.25 QI_0|0.5|0.47|0.89|0.72|0.73|19|0|828.
- Adenosine 3',5'-bisphosphate_C10H11N5O10P2 [3] + 3'-Phosphoadenylyl sulfate_C10H11N5O13P2S [9] <-> 3'-Phosphoadenylyl sulfate_C10H11N5O13P2S [3] + Adenosine 3',5'-bisphosphate_C10H11N5O10P2 [9]. Adenosine3',5'-bisphosphate+3'-Phosphoadenylylsulfate<=>Adenosine3',5'-bisphosphate+3'-Phosphoadenylylsulfate, encoded by maker_Scaffold_807-augustus-gene-0.100-mRNA-1 protein AED_0.17 eAED_0.18 QI_0|0.87|0.66|1|0.87|0.66|9|0|329.
- ATP C10H12N5O13P3_C10H12N5O13P3 [3] + H2O H2O_H2O [3] + UDPglucose_C15H22N2O17P2 [3] -> H+_H [3] + Phosphate_HPO4 [3] + ADP C10H12N5O10P2_C10H12N5O10P2 [3] + UDPglucose_C15H22N2O17P2 [12]. ATPC10H12N5O13P3+H2OH2O+UDPglucose=>UDPglucose+H++Phosphate+ADPC10H12N5O10P2, encoded by maker_Scaffold_501-augustus-gene-0.131-mRNA-1 protein AED_0.12 eAED_0.12 QI_0|0.66|0.25|1|0.66|0.75|4|0|197.
- Thioguanine_C5H5N5S [5] <-> Thioguanine_C5H5N5S [3]. Thioguanine<=>Thioguanine, encoded by maker_Scaffold_5-augustus-gene-0.195-mRNA-1 protein AED_0.24 eAED_0.25 QI_0|0.5|0.47|0.89|0.72|0.73|19|0|828.
- DATP C10H12N5O12P3_C10H12N5O12P3 [3] + DADP C10H12N5O9P2_C10H12N5O9P2 [11] <-> DADP C10H12N5O9P2_C10H12N5O9P2 [3] + DATP C10H12N5O12P3_C10H12N5O12P3 [11]. DATPC10H12N5O12P3+DADPC10H12N5O9P2<=>DATPC10H12N5O12P3+DADPC10H12N5O9P2, encoded by maker_Scaffold_651-snap-gene-0.170-mRNA-1 protein AED_0.21 eAED_0.21 QI_0|0.8|0.5|0.83|0.4|0.5|6|0|456.
- Oxaloacetate_C4H2O5 [3] + Isocitrate_C6H5O7 [11] <-> Isocitrate_C6H5O7 [3] + Oxaloacetate_C4H2O5 [11]. Oxaloacetate+Isocitrate<=>Isocitrate+Oxaloacetate, encoded by maker_Scaffold_916-snap-gene-0.4-mRNA-1 protein AED_0.09 eAED_0.09 QI_0|0.8|0.5|1|0.6|0.83|6|0|285.
- L-Malate_C4H4O5 [3] + Isocitrate_C6H5O7 [11] <-> Isocitrate_C6H5O7 [3] + L-Malate_C4H4O5 [11]. L-Malate+Isocitrate<=>Isocitrate+L-Malate, encoded by maker_Scaffold_916-snap-gene-0.4-mRNA-1 protein AED_0.09 eAED_0.09 QI_0|0.8|0.5|1|0.6|0.83|6|0|285.
- 2-Oxoglutarate_C5H4O5 [3] + Isocitrate_C6H5O7 [11] <-> Isocitrate_C6H5O7 [3] + 2-Oxoglutarate_C5H4O5 [11]. 2-Oxoglutarate+Isocitrate<=>Isocitrate+2-Oxoglutarate, encoded by maker_Scaffold_916-snap-gene-0.4-mRNA-1 protein AED_0.09 eAED_0.09 QI_0|0.8|0.5|1|0.6|0.83|6|0|285.
- 2-Oxoglutarate_C5H4O5 [3] + Citrate_C6H5O7 [11] <-> Citrate_C6H5O7 [3] + 2-Oxoglutarate_C5H4O5 [11]. 2-Oxoglutarate+Citrate<=>Citrate+2-Oxoglutarate, encoded by maker_Scaffold_916-snap-gene-0.4-mRNA-1 protein AED_0.09 eAED_0.09 QI_0|0.8|0.5|1|0.6|0.83|6|0|285.
- L-Malate_C4H4O5 [3] + 2-Oxoglutarate_C5H4O5 [11] <-> 2-Oxoglutarate_C5H4O5 [3] + L-Malate_C4H4O5 [11]. L-Malate+2-Oxoglutarate<=>2-Oxoglutarate+L-Malate, encoded by maker_Scaffold_916-snap-gene-0.4-mRNA-1 protein AED_0.09 eAED_0.09 QI_0|0.8|0.5|1|0.6|0.83|6|0|285.
- Oxaloacetate_C4H2O5 [3] + 2-Oxoglutarate_C5H4O5 [11] <-> 2-Oxoglutarate_C5H4O5 [3] + Oxaloacetate_C4H2O5 [11]. Oxaloacetate+2-Oxoglutarate<=>2-Oxoglutarate+Oxaloacetate, encoded by maker_Scaffold_916-snap-gene-0.4-mRNA-1 protein AED_0.09 eAED_0.09 QI_0|0.8|0.5|1|0.6|0.83|6|0|285.
- Oxaloacetate_C4H2O5 [3] + Citrate_C6H5O7 [11] <-> Citrate_C6H5O7 [3] + Oxaloacetate_C4H2O5 [11]. Oxaloacetate+Citrate<=>Citrate+Oxaloacetate, encoded by maker_Scaffold_916-snap-gene-0.4-mRNA-1 protein AED_0.09 eAED_0.09 QI_0|0.8|0.5|1|0.6|0.83|6|0|285.
- Citrate_C6H5O7 [3] + L-Malate_C4H4O5 [11] <-> L-Malate_C4H4O5 [3] + Citrate_C6H5O7 [11]. Citrate+L-Malate<=>L-Malate+Citrate, encoded by maker_Scaffold_916-snap-gene-0.4-mRNA-1 protein AED_0.09 eAED_0.09 QI_0|0.8|0.5|1|0.6|0.83|6|0|285.
- Citrate_C6H5O7 [3] + Isocitrate_C6H5O7 [11] <-> Isocitrate_C6H5O7 [3] + Citrate_C6H5O7 [11]. Citrate+Isocitrate<=>Isocitrate+Citrate, encoded by maker_Scaffold_916-snap-gene-0.4-mRNA-1 protein AED_0.09 eAED_0.09 QI_0|0.8|0.5|1|0.6|0.83|6|0|285.
- L-Malate_C4H4O5 [3] + L-Glutamate_C5H8NO4 [9] -> L-Glutamate_C5H8NO4 [3] + L-Malate_C4H4O5 [9]. L-Malate+L-Glutamate=>L-Malate+L-Glutamate, encoded by augustus_masked_Scaffold_1124-abinit-gene-0.6-mRNA-1 protein AED_0.17 eAED_0.19 QI_0|0.81|0.66|1|1|1|12|0|496.
- Oxaloacetate_C4H2O5 [3] + L-Malate_C4H4O5 [11] <-> L-Malate_C4H4O5 [3] + Oxaloacetate_C4H2O5 [11]. Oxaloacetate+L-Malate<=>L-Malate+Oxaloacetate, encoded by maker_Scaffold_916-snap-gene-0.4-mRNA-1 protein AED_0.09 eAED_0.09 QI_0|0.8|0.5|1|0.6|0.83|6|0|285.
- Acetyl-CoA_C23H34N7O17P3S [3] + Coenzyme A_C21H32N7O16P3S [9] <-> Coenzyme A_C21H32N7O16P3S [3] + Acetyl-CoA_C23H34N7O17P3S [9]. Acetyl-CoA+CoenzymeA<=>Acetyl-CoA+CoenzymeA, encoded by maker_Scaffold_645-augustus-gene-0.44-mRNA-1 protein AED_0.37 eAED_0.37 QI_0|0.14|0|0.25|0.85|1|8|0|467.
- Acetyl-CoA_C23H34N7O17P3S [3] + Coenzyme A_C21H32N7O16P3S [11] <-> Coenzyme A_C21H32N7O16P3S [3] + Acetyl-CoA_C23H34N7O17P3S [11]. CoenzymeA+Acetyl-CoA<=>CoenzymeA+Acetyl-CoA, encoded by maker_Scaffold_645-augustus-gene-0.44-mRNA-1 protein AED_0.37 eAED_0.37 QI_0|0.14|0|0.25|0.85|1|8|0|467.
- Acetyl-CoA_C23H34N7O17P3S [3] + Coenzyme A_C21H32N7O16P3S [10] <-> Coenzyme A_C21H32N7O16P3S [3] + Acetyl-CoA_C23H34N7O17P3S [10]. Acetyl-CoA+CoenzymeA<=>Acetyl-CoA+CoenzymeA, encoded by maker_Scaffold_645-augustus-gene-0.44-mRNA-1 protein AED_0.37 eAED_0.37 QI_0|0.14|0|0.25|0.85|1|8|0|467.
- ATP C10H12N5O13P3_C10H12N5O13P3 [3] + H2O H2O_H2O [3] -> Phosphate_HPO4 [3] + ADP C10H12N5O10P2_C10H12N5O10P2 [3] + H+_H [5]. ATPC10H12N5O13P3+H2OH2O=>H++Phosphate+ADPC10H12N5O10P2 (EC 3.6.3.50, 3.6.3.51, 3.6.3.52, 3.6.3.53, 3.6.3.54, 3.6.3.10, 3.6.3.11, 3.6.3.12, 3.6.3.14, 3.6.3.15, 3.6.3.16, 3.6.3.17, 3.6.3.18, 3.6.3.19, 3.6.4.8, 3.6.4.7, 3.6.4.6, 3.6.4.5, 3.6.4.9, 3.6.1.15, 3.6.3.20, 3.6.4.4, 3.6.4.3, 3.6.3.21, 3.6.3.22, 3.6.4.2, 3.6.3.23, 3.6.4.1, 3.6.3.24, 3.6.3.25, 3.6.3.26, 3.6.3.27, 3.6.3.28, 3.6.3.29, 3.6.3.30, 3.6.3.31, 3.6.3.32, 3.6.3.33, 3.6.3.34, 3.6.3.35, 3.6.3.36, 3.6.3.37, 3.6.3.38, 3.6.3.39, 3.6.3.9, 3.6.3.8, 3.6.3.7, 3.6.1.8, 3.6.3.6, 3.6.3.1, 3.6.1.3, 3.6.3.40, 3.6.3.41, 3.6.4.10, 3.6.3.5, 3.6.3.42, 3.6.3.4, 3.6.3.43, 3.6.4.11, 3.6.1.5, 3.6.4.12, 3.6.3.3, 3.6.3.44, 3.6.3.2, 3.6.4.13, 3.6.3.46, 3.6.3.47, 3.6.3.48, 3.6.3.49), encoded by maker_Scaffold_805-snap-gene-0.132-mRNA-1 protein AED_0.13 eAED_0.13 QI_0|0.95|0.86|1|0.95|1|22|0|987.
- Tegafur_C8H8FN2O3 [5] <-> Tegafur_C8H8FN2O3 [3]. Tegafur<=>Tegafur, encoded by maker_Scaffold_5-augustus-gene-0.195-mRNA-1 protein AED_0.24 eAED_0.25 QI_0|0.5|0.47|0.89|0.72|0.73|19|0|828.
- H2O H2O_H2O [3] <-> H2O H2O_H2O [7]. H2OH2O<=>H2OH2O, encoded by maker_Scaffold_899-augustus-gene-0.126-mRNA-1 protein AED_0.11 eAED_0.11 QI_0|0.75|0.4|0.8|1|1|5|0|310.
- H2O H2O_H2O [3] <-> H2O H2O_H2O [9]. H2OH2O<=>H2OH2O, encoded by maker_Scaffold_899-augustus-gene-0.126-mRNA-1 protein AED_0.11 eAED_0.11 QI_0|0.75|0.4|0.8|1|1|5|0|310.
- H2O H2O_H2O [3] <-> H2O H2O_H2O [11]. H2OH2O<=>H2OH2O, encoded by maker_Scaffold_899-augustus-gene-0.126-mRNA-1 protein AED_0.11 eAED_0.11 QI_0|0.75|0.4|0.8|1|1|5|0|310.
- H2O H2O_H2O [3] <-> H2O H2O_H2O [10]. H2OH2O<=>H2OH2O, encoded by maker_Scaffold_899-augustus-gene-0.126-mRNA-1 protein AED_0.11 eAED_0.11 QI_0|0.75|0.4|0.8|1|1|5|0|310.
- H2O H2O_H2O [5] <-> H2O H2O_H2O [3]. H2OH2O<=>H2OH2O, encoded by maker_Scaffold_899-augustus-gene-0.126-mRNA-1 protein AED_0.11 eAED_0.11 QI_0|0.75|0.4|0.8|1|1|5|0|310.
- DTTP C10H13N2O14P3_C10H13N2O14P3 [3] + DTDP C10H13N2O11P2_C10H13N2O11P2 [11] <-> DTDP C10H13N2O11P2_C10H13N2O11P2 [3] + DTTP C10H13N2O14P3_C10H13N2O14P3 [11]. DTTPC10H13N2O14P3+DTDPC10H13N2O11P2<=>DTDPC10H13N2O11P2+DTTPC10H13N2O14P3, encoded by maker_Scaffold_651-snap-gene-0.170-mRNA-1 protein AED_0.21 eAED_0.21 QI_0|0.8|0.5|0.83|0.4|0.5|6|0|456.
- 6-Mercaptopurine_C5H4N4S [5] <-> 6-Mercaptopurine_C5H4N4S [3]. 6-Mercaptopurine<=>6-Mercaptopurine, encoded by maker_Scaffold_5-augustus-gene-0.195-mRNA-1 protein AED_0.24 eAED_0.25 QI_0|0.5|0.47|0.89|0.72|0.73|19|0|828.
- H2O H2O_H2O [6] <-> H2O H2O_H2O [9]. H2OH2O<=>H2OH2O, encoded by maker_Scaffold_899-augustus-gene-0.126-mRNA-1 protein AED_0.11 eAED_0.11 QI_0|0.75|0.4|0.8|1|1|5|0|310.
- Palmitoyl-CoA (n-C16:0CoA)_C37H62N7O17P3S [3] + ATP C10H12N5O13P3_C10H12N5O13P3 [3] + H2O H2O_H2O [3] -> H+_H [3] + Phosphate_HPO4 [3] + ADP C10H12N5O10P2_C10H12N5O10P2 [3] + Palmitoyl-CoA (n-C16:0CoA)_C37H62N7O17P3S [10]. Palmitoyl-CoA(n-C16:0CoA)+ATPC10H12N5O13P3+H2OH2O=>H++Palmitoyl-CoA(n-C16:0CoA)+Phosphate+ADPC10H12N5O10P2, encoded by maker_Scaffold_1137-augustus-gene-0.112-mRNA-1 protein AED_0.13 eAED_0.14 QI_87|0.8|0.54|1|0.9|1|11|0|556.
- S-Adenosyl-L-homocysteine_C14H20N6O5S [3] + S-Adenosyl-L-methionine_C15H23N6O5S [9] <-> S-Adenosyl-L-methionine_C15H23N6O5S [3] + S-Adenosyl-L-homocysteine_C14H20N6O5S [9]. S-Adenosyl-L-methionine+S-Adenosyl-L-homocysteine<=>S-Adenosyl-L-methionine+S-Adenosyl-L-homocysteine, encoded by maker_Scaffold_1611-augustus-gene-0.43-mRNA-1 protein AED_0.24 eAED_0.29 QI_39|0.75|0.8|1|1|0.8|5|10|190.
- S-Adenosyl-L-methionine_C15H23N6O5S [3] + S-Adenosyl-L-homocysteine_C14H20N6O5S [11] <-> S-Adenosyl-L-homocysteine_C14H20N6O5S [3] + S-Adenosyl-L-methionine_C15H23N6O5S [11]. S-Adenosyl-L-methionine+S-Adenosyl-L-homocysteine<=>S-Adenosyl-L-methionine+S-Adenosyl-L-homocysteine, encoded by maker_Scaffold_1611-augustus-gene-0.43-mRNA-1 protein AED_0.24 eAED_0.29 QI_39|0.75|0.8|1|1|0.8|5|10|190.